One subsystem of AGORA2 Enterococcus faecalis B3196, a genome-scale metabolic model of Enterococcus faecalis B3196, version 2.01: 4 reactions and 1 gene.

1. L-Glutamate 5-Semialdehyde Dehydratase (Spontaneous)
   L-Glutamate 5-semialdehyde => 1-Pyrroline-5-carboxylate + Water + proton  (cytosol)

2. ornithine carbamoyltransferase, EC 2.1.3.3
   Carbamoyl phosphate + Ornithine <=> L-citrulline + proton + hydrogenphosphate  (cytosol)
   Genes: 1157396.3.144_21.peg

3. Ornithine Decarboxylase, EC 4.1.1.17
   proton + Ornithine => Carbon dioxide + Putrescine  (cytosol)

4. Spermidine Synthase, EC 2.5.1.16
   S-Adenosylmethioninamine + Putrescine => 5-Methylthioadenosine + proton + Spermidine  (cytosol)

Subsystem: Urea cycle